Inositol phosphate metabolism in Salmonella enterica subsp enterica serovar Newport str CVM 19567
Subsystem of AGORA2 Salmonella enterica subsp enterica serovar Newport str CVM 19567, a genome-scale metabolic model of Salmonella enterica subsp enterica serovar Newport str CVM 19567, version 2.01. It holds 12 reactions and 13 genes.

reaction | equation | compartment | EC | gene rule | PMID
DKDID2: D-2,3-Dikety 4-deoxy-epi-inisitol dehydratase | D-2,3-Diketo 4-deoxy-epi-inositol + H2O -> 5-Deoxy glucuronic acid + H+ | cytosol | 3.7.1.22 | SEEN567_RS27625 | -
HMR_6549: 1-Phosphatidyl-1D-Myo-Inositol-3, 4-Bisphosphate 4-Phosphohydrolase | H2O + 1-phosphatidyl-1D-myo-inositol 3,4-bisphosphate(5-) -> 1-phosphatidyl-1D-myo-inositol 3-phosphate(3-) + phosphate | cytosol | 3.1.3.66 | SEEN567_RS24780 | -
HMR_6550: Phosphatidylinositol-3, 4, 5-Trisphosphate 3-Phosphatase | H2O + 1-phosphatidyl-1D-myo-inositol 3,4-bisphosphate(5-) -> 1-phosphatidyl-1D-myo-inositol 4-phosphate(3-) + phosphate | cytosol | 3.1.3.67 | WP_000106847.1 | -
PMIPPT: ATP:1-phosphatidyl-1D-myo-inositol-4-phosphate 5-phosphotransferase | ATP + 1-phosphatidyl-1D-myo-inositol 4-phosphate(3-) <-> ADP + H+ + phosphatidylinositol 4,5-bisphosphate | cytosol | - | WP_000983569.1 or WP_000818621.1 | -
PITPPH: Phosphatidylinositol-3,4,5-trisphosphate 3-phosphohydrolase | H2O + 1-phosphatidyl-1D-myo-inositol 3,4,5-trisphosphate(7-) <-> phosphatidylinositol 4,5-bisphosphate + phosphate | cytosol | - | WP_000948794.1 | -
MI13PP: Inositol-1, 3-Bisphosphate 3-Phosphatase | H2O + 1D-myo-Inositol 1,3-bisphosphate -> 1D-myo-inositol 1-phosphate(2-) + phosphate | cytosol | 3.1.3.64 | WP_000106847.1 | -
MI1PP: Myo-Inositol 1-Phosphatase | H2O + 1D-myo-inositol 1-phosphate(2-) -> myo-inositol + phosphate | cytosol | 3.1.3.25 | SEEN567_RS39130 | -
MI145PK: Inositol-1, 4, 5-Trisphosphate 3-Kinase | ATP + 1D-myo-inositol 1,4,5-trisphosphate(6-) -> ADP + H+ + 1D-myo-inositol 1,3,4,5-tetrakisphosphate(8-) | cytosol | - | WP_000561677.1 or SEEN567_RS34235 | -
MI34PP: Inositol-3, 4-Bisphosphate 4-Phosphatase | H2O + 1D-myo-Inositol 3,4-bisphosphate -> 1D-myo-inositol 3-phosphate(2-) + phosphate | cytosol | 3.1.3.66 | SEEN567_RS24780 | -
MI3PP: Myo-Inositol 3-Phosphatase | H2O + 1D-myo-inositol 3-phosphate(2-) -> myo-inositol + phosphate | cytosol | 3.1.3.25 | SEEN567_RS39130 | -
MI4PP: Myo-Inositol 4-Phosphatase | H2O + 1D-myo-inositol 4-phosphate(2-) -> myo-inositol + phosphate | cytosol | 3.1.3.25 | SEEN567_RS39130 | -
MINOHPPH: myo-Inositol-hexakisphosphate 6-phosphohydrolase | H2O + myo-inositol hexakisphosphate(12-) <-> myo-inositol 1,3,4,5,6-pentakisphosphate(10-) + phosphate | cytosol | - | SEEN567_RS45290 or SEEN567_RS25525 or SEEN567_RS26785 or WP_001132983.1 | -